Chloroalkane and chloroalkene degradation in Coxiella burnetii (strain Dugway 5J108-111)
Subsystem of Path2Models BMID000000141532, a genome-scale metabolic model of Coxiella burnetii (strain Dugway 5J108-111). It holds 5 reactions and 2 genes.
The model assigns no subsystems; reactions are grouped by the KEGG pathway of their KEGG reaction, so a group may be only a fragment of its pathway. Arrows are two-way because the pipeline did not curate directions.

1. trans-1,3-Dichloropropene chlorohydrolase (MNXR16045_i), EC 3.8.1.5
   H2O + (E)-1,3-dichloropropene ⇌ H(+) + Cl(-) + 3-chloroprop-2-en-1-ol  (intracellular)
   Genes: CBUD_1310
   KEGG R05367

2. cis-1,3-Dichloropropene chlorohydrolase (MNXR16046_i), EC 3.8.1.5
   H2O + (Z)-1,3-dichloropropene ⇌ H(+) + Cl(-) + cis-3-chloroprop-2-en-1-ol  (intracellular)
   Genes: CBUD_1310
   KEGG R05368

3. 1,2-Dichloroethane halidohydrolase (MNXR9958_i), EC 3.8.1.5
   H2O + 1,2-dichloroethane ⇌ H(+) + 2-chloroethanol + Cl(-)  (intracellular)
   Genes: CBUD_1310 or MetaCyc_GJTP_1393_MONOMER
   KEGG R05284

4. Chloroacetic acid halidohydrolase (MNXR9912_i), EC 3.8.1.10, 3.8.1.2, 3.8.1.3, 3.8.1.9
   H(+) + glycolate + Cl(-) ⇌ chloroacetate + H2O  (intracellular)
   KEGG R05287

5. Chloroacetaldehyde:NAD+ oxidoreductase (MNXR16009_i), EC 1.2.1.-, 1.2.1.3
   2 H(+) + NADH(2-) + chloroacetate ⇌ chloroacetaldehyde + H2O + NAD(+)  (intracellular)
   KEGG R05286